Reactions with no subsystem in Penicillium nalgiovense (part 3 of 3)
Subsystem of Penicillium nalgiovense (RamanLab/Metabolic-Modelling-of-the-ISS-Microbiome), a genome-scale metabolic model of Penicillium nalgiovense. It holds 461 reactions and 255 genes.

311. Acetyl-CoA:carbon-dioxide ligase (ADP-forming), EC 6.4.1.2
   Acetyl-CoA + Carboxybiotin-carboxyl-carrier protein <-> Holo-[carboxylase] + Malonyl-CoA  (cytosol)
   Genes: PENNAL_c0005G09108

312. Hypothetical enzyme
   2 H2O + 3 Malonyl-CoA + 2 H+ -> 2 CoA + 2 CO2 + Pimeloyl-CoA + 2 O2  (cytosol)

313. biotin-carboxyl-carrier-protein:carbon-dioxide ligase (ADP-forming)
   ATP + Holo-[carboxylase] + CO2 + H2O -> ADP + Carboxybiotin-carboxyl-carrier protein + Phosphate  (cytosol)
   Genes: PENNAL_c0005G09108

314. acyl-CoA:6-APA acyltransferase
   Octanoyl-CoA + H2O + Isopenicillin N -> L-2-Aminoadipate + CoA + octanoylpenicillin  (compartment x0)
   Genes: PENNAL_c0007G09557

315. carnitine O-acetyltransferase
   Decanoyl-CoA + Carnitine <-> decanoylcarnitine + CoA  (m0)
   Genes: PENNAL_c0040G05775

316. L-alanine:tRNA(Ala) ligase (AMP-forming)
   L-Alanine + ATP + tRNA -> L-Alanyl-tRNA + AMP + PPi  (cytosol)
   Genes: PENNAL_c0001G08888

317. acyl-CoA:6-APA acyltransferase
   Hexanoyl-CoA + H2O + Isopenicillin N -> L-2-Aminoadipate + CoA + hexanoylpenicillin  (compartment x0)
   Genes: PENNAL_c0007G09557

318. pyruvate:2-oxobutanoate acetaldehydetransferase (decarboxylating)
   2-Oxobutyrate + Pyruvate -> acetohydroxybutyrate + CO2  (m0)
   Genes: PENNAL_c0008G00659 and PENNAL_c0003G03302

319. (S)-2-aceto-2-hydroxybutanoate:NADP+ oxidoreductase (isomerizing)
   acetohydroxybutyrate + NADPH -> (R)-3-Hydroxy-3-methyl-2-oxopentanoate + NADP  (m0)
   Genes: PENNAL_c0009G11258

320. cellulose 1,4-beta-cellobiosidase
   6 Cellulose -> 2 CELB + 2 D-Glucose  (extracellular space)
   Genes: PENNAL_c0012G04627 and PENNAL_c0036G07958 and PENNAL_c0011G06303

321. endoglucanase
   CELB -> 2 1,3-beta-Glucan + H2O  (extracellular space)
   Genes: PENNAL_c0058G08284 and PENNAL_c0046G04097 and PENNAL_c0002G10404 and PENNAL_c0168G03684 and PENNAL_c0031G10880 and PENNAL_c0008G01000 and PENNAL_c0011G06591

322. cellobiose dehydrogenase
   Cellobiose-1,5-lactone <-> CELB + O2  (extracellular space)
   Genes: PENNAL_c0033G00321

323. 1-phosphatidyl-D-myo-inositol inositolphosphohydrolase
   H2O + 1-phosphatidyl-1D-myo-inositols -> diglycerides + Inositol 1-phosphate  (cytosol)
   Genes: PENNAL_c0024G06220 and PENNAL_c0005G05267 and PENNAL_c0042G09439 and PENNAL_c0001G08019 and PENNAL_c0002G01047

324. cellobiose dehydrogenase
   Cellobiose-1,5-lactone <-> CELB + O2  (cytosol)
   Genes: PENNAL_c0074G03725

325. C-14 sterol reductase (ERG24)
   4,4-dimethylcholesta-8,14,24-trienol + NADPH -> 4,4-dimethylcholesta-8,24-diene-3-ol + NADP  (cytosol)
   Genes: PENNAL_c0021G07809

326. ATP diphosphate-lyase (cyclizing; 3',5'-cyclic-AMP-forming)
   dATP -> PPi + 3',5'-Cyclic dAMP  (cytosol)
   Genes: PENNAL_c0025G00332

327. phosphatidylinositol 4-kinase
   ATP + 1-phosphatidyl-1D-myo-inositols -> ADP + Phosphatidylinositol 4-phosphate  (cytosol)
   Genes: PENNAL_c0010G10049

328. enoyl-CoA hydratase
   (2E)-Dodecenoyl-CoA + H2O -> 3-hydroxylauroyl-CoA  (compartment x0)
   Genes: PENNAL_c0014G00007 and PENNAL_c0014G05533 and PENNAL_c0002G05392 and PENNAL_c0005G00665

329. 3-hydroxyacyl-CoA dehydrogenase
   3-hydroxylauroyl-CoA + NAD -> 3-Oxododecanoyl-CoA + NADH  (compartment x0)
   Genes: PENNAL_c0030G02697

330. (S)-3-hydroxy-3-methylglutaryl-CoA acetoacetate-lyase (acetyl-CoA-forming)
   (S)-3-hydroxy-3-methylglutaryl-CoA -> Acetyl-CoA + Acetoacetate  (m0)
   Genes: PENNAL_c0040G06219 and PENNAL_c0023G11947

331. isopenicillin N amidohydrolase
   H2O + Isopenicillin N -> 6-Aminopenicillanate + L-2-Aminoadipate  (compartment x0)
   Genes: PENNAL_c0007G09557

332. pyruvate:carbon-dioxide ligase (ADP-forming)
   ATP + CO2 + H2O + Pyruvate -> ADP + Oxaloacetate + Phosphate  (m0)
   Genes: PENNAL_c0073G07671

333. C-4 sterol decarboxylase (ERG26)
   4-methylcholesta-8,24-diene-3-ol-4-carboxylate -> 4-methylcholesta-8,24-diene-3-ol + CO2  (cytosol)
   Genes: PENNAL_c0009G07141

334. carnitine O-acetyltransferase
   Myristoyl-CoA + Carnitine <-> myristoylcarnitine + CoA  (m0)
   Genes: PENNAL_c0040G05775

335. (S)-2-acetolactate methylmutase
   ALCTT -> (R)-3-hydroxy-3-methyl-2-oxobutanoate  (m0)
   Genes: PENNAL_c0009G11258

336. (R)-2,3-dihydroxy-3-methylbutanoate:NADP+ oxidoreductase (isomerizing)
   (R)-3-hydroxy-3-methyl-2-oxobutanoate + NADPH -> 2,3-Dihydroxy-isovalerate + NADP  (m0)
   Genes: PENNAL_c0009G11258

337. L-isoleucine:tRNA(Ile) ligase (AMP-forming)
   ATP + L-Isoleucine + tRNA -> AMP + L-Isoleucyl-tRNA(Ile) + PPi  (cytosol)
   Genes: PENNAL_c0013G08344

338. L-serine:tRNA(Ser) ligase (AMP-forming)
   ATP + L-Serine + tRNA -> AMP + PPi + L-Seryl-tRNA(Ser)  (cytosol)
   Genes: PENNAL_c0003G09230 and PENNAL_c0015G10796

339. carnitine O-acetyltransferase
   heptadecanoyl-CoA + Carnitine <-> heptadecanoylcarnitine + CoA  (cytosol)
   Genes: PENNAL_c0031G08914

340. carnitine O-acetyltransferase
   Myristoyl-CoA + Carnitine <-> myristoylcarnitine + CoA  (cytosol)
   Genes: PENNAL_c0031G08914

341. acyl-CoA dehydrogenase
   heptadecanoyl-CoA + FAD -> trans-heptadec-2-enoyl-CoA + FADH2  (m0)
   Genes: PENNAL_c0099G02141 and PENNAL_c0059G04117 and PENNAL_c0014G01223 and PENNAL_c0042G05261 and PENNAL_c0017G01662

342. enoyl-CoA hydratase
   trans-heptadec-2-enoyl-CoA + H2O <-> 3-hydroxyheptadecanoyl-CoA  (m0)
   Genes: PENNAL_c0014G00007 and PENNAL_c0039G05847

343. 3-hydroxyacyl-CoA dehydrogenase
   3-hydroxyheptadecanoyl-CoA + NAD -> 3-oxoheptadecanoyl-CoA + NADH  (m0)
   Genes: PENNAL_c0098G11371 and PENNAL_c0098G05737 and PENNAL_c0004G07644 and PENNAL_c0046G01137

344. 3-ketoacyl-CoA thiolase
   3-oxoheptadecanoyl-CoA + CoA -> Acetyl-CoA + pentadecanoyl-CoA  (m0)
   Genes: PENNAL_c0004G05709

345. carnitine O-acetyltransferase
   pentadecanoyl-CoA + Carnitine <-> pentadecanoylcarnitine + CoA  (m0)
   Genes: PENNAL_c0040G05775

346. acyl-CoA dehydrogenase
   pentadecanoyl-CoA + FAD -> trans-pentadec-2-enoyl-CoA + FADH2  (m0)
   Genes: PENNAL_c0099G02141 and PENNAL_c0059G04117 and PENNAL_c0014G01223 and PENNAL_c0042G05261 and PENNAL_c0017G01662

347. enoyl-CoA hydratase
   trans-pentadec-2-enoyl-CoA + H2O <-> 3-hydroxypentadecanoyl-CoA  (m0)
   Genes: PENNAL_c0014G00007 and PENNAL_c0039G05847

348. 3-hydroxyacyl-CoA dehydrogenase
   3-hydroxypentadecanoyl-CoA + NAD -> 3-oxopentadecanoyl-CoA + NADH  (m0)
   Genes: PENNAL_c0098G11371 and PENNAL_c0098G05737 and PENNAL_c0004G07644 and PENNAL_c0046G01137

349. 3-ketoacyl-CoA thiolase
   3-oxopentadecanoyl-CoA + CoA -> Acetyl-CoA + tridecanoyl-CoA  (m0)
   Genes: PENNAL_c0004G05709

350. acyl-CoA dehydrogenase
   tridecanoyl-CoA + FAD -> trans-tridec-2-enoyl-CoA + FADH2  (m0)
   Genes: PENNAL_c0099G02141 and PENNAL_c0059G04117 and PENNAL_c0014G01223 and PENNAL_c0042G05261 and PENNAL_c0017G01662

351. enoyl-CoA hydratase
   trans-tridec-2-enoyl-CoA + H2O <-> 3-hydroxytridecanoyl-CoA  (m0)
   Genes: PENNAL_c0014G00007 and PENNAL_c0039G05847

352. 3-hydroxyacyl-CoA dehydrogenase
   3-hydroxytridecanoyl-CoA + NAD -> 3-oxotridecanoyl-CoA + NADH  (m0)
   Genes: PENNAL_c0098G11371 and PENNAL_c0098G05737 and PENNAL_c0004G07644 and PENNAL_c0046G01137

353. 3-ketoacyl-CoA thiolase
   3-oxotridecanoyl-CoA + CoA -> Acetyl-CoA + undecanoyl-CoA  (m0)
   Genes: PENNAL_c0004G05709

354. carnitine O-acetyltransferase
   undecanoyl-CoA + Carnitine <-> undecanoylcarnitine + CoA  (m0)
   Genes: PENNAL_c0040G05775

355. acyl-CoA dehydrogenase
   undecanoyl-CoA + FAD -> trans-undec-2-enoyl-CoA + FADH2  (m0)
   Genes: PENNAL_c0099G02141 and PENNAL_c0059G04117 and PENNAL_c0014G01223 and PENNAL_c0042G05261 and PENNAL_c0017G01662

356. enoyl-CoA hydratase
   trans-undec-2-enoyl-CoA + H2O <-> 3-hydroxyundecanoyl-CoA  (m0)
   Genes: PENNAL_c0014G00007 and PENNAL_c0039G05847

357. 3-hydroxyacyl-CoA dehydrogenase
   3-hydroxyundecanoyl-CoA + NAD -> 3-oxoundecanoyl-CoA + NADH  (m0)
   Genes: PENNAL_c0098G11371 and PENNAL_c0098G05737 and PENNAL_c0004G07644 and PENNAL_c0046G01137

358. 3-ketoacyl-CoA thiolase
   3-oxoundecanoyl-CoA + CoA -> Acetyl-CoA + Nonanoyl-CoA  (m0)
   Genes: PENNAL_c0004G05709

359. carnitine O-acetyltransferase
   Nonanoyl-CoA + Carnitine <-> nonanoylcarnitine + CoA  (m0)
   Genes: PENNAL_c0040G05775

360. acyl-CoA dehydrogenase
   Nonanoyl-CoA + FAD -> trans-non-2-enoyl-CoA + FADH2  (m0)
   Genes: PENNAL_c0099G02141 and PENNAL_c0059G04117 and PENNAL_c0014G01223 and PENNAL_c0042G05261 and PENNAL_c0017G01662

361. enoyl-CoA hydratase
   trans-non-2-enoyl-CoA + H2O <-> 3-hydroxynonanoyl-CoA  (m0)
   Genes: PENNAL_c0014G00007 and PENNAL_c0039G05847

362. 3-hydroxyacyl-CoA dehydrogenase
   3-hydroxynonanoyl-CoA + NAD -> 3-oxononanoyl-CoA + NADH  (m0)
   Genes: PENNAL_c0098G11371 and PENNAL_c0098G05737 and PENNAL_c0004G07644 and PENNAL_c0046G01137

363. 3-ketoacyl-CoA thiolase
   3-oxononanoyl-CoA + CoA -> Acetyl-CoA + heptanoyl-CoA  (m0)
   Genes: PENNAL_c0004G05709

364. acyl-CoA dehydrogenase
   heptanoyl-CoA + FAD -> trans-hept-2-enoyl-CoA + FADH2  (m0)
   Genes: PENNAL_c0099G02141 and PENNAL_c0059G04117 and PENNAL_c0014G01223 and PENNAL_c0042G05261 and PENNAL_c0017G01662

365. enoyl-CoA hydratase
   trans-hept-2-enoyl-CoA + H2O <-> 3-hydroxyheptanoyl-CoA  (m0)
   Genes: PENNAL_c0014G00007 and PENNAL_c0039G05847

366. 3-hydroxyacyl-CoA dehydrogenase
   3-hydroxyheptanoyl-CoA + NAD -> 3-oxoheptanoyl-CoA + NADH  (m0)
   Genes: PENNAL_c0098G11371 and PENNAL_c0098G05737 and PENNAL_c0004G07644 and PENNAL_c0046G01137

367. 3-ketoacyl-CoA thiolase
   3-oxoheptanoyl-CoA + CoA -> Acetyl-CoA + Pentanoyl-CoA  (m0)
   Genes: PENNAL_c0004G05709

368. acyl-coa dehydrogenase (c5:0)
   Pentanoyl-CoA + FAD -> trans-pent-2-enoyl-coa + FADH2  (m0)
   Genes: PENNAL_c0099G02141 and PENNAL_c0059G04117 and PENNAL_c0014G01223 and PENNAL_c0042G05261 and PENNAL_c0017G01662

369. enoyl-coa hydratase (c5:0)
   trans-pent-2-enoyl-coa + H2O <-> 3-hydroxypentanoyl-coa  (m0)
   Genes: PENNAL_c0014G00007 and PENNAL_c0039G05847

370. 3-hydroxyacyl-CoA dehydrogenase
   3-hydroxypentanoyl-coa + NAD -> 3-oxopentanoyl-coa + NADH  (m0)
   Genes: PENNAL_c0098G11371 and PENNAL_c0098G05737 and PENNAL_c0004G07644 and PENNAL_c0046G01137

371. 3-ketoacyl-CoA thiolase
   3-oxopentanoyl-coa + CoA -> Acetyl-CoA + Propionyl-CoA  (m0)
   Genes: PENNAL_c0004G05709

372. carnitine O-acetyltransferase
   Carnitine + Propionyl-CoA <-> CoA + propionylcarnitine  (m0)
   Genes: PENNAL_c0040G05775

373. carnitine O-acetyltransferase
   Pentanoyl-CoA + Carnitine <-> pentanoylcarnitine + CoA  (m0)
   Genes: PENNAL_c0040G05775

374. carnitine O-acetyltransferase
   heptanoyl-CoA + Carnitine <-> heptanoylcarnitine + CoA  (m0)
   Genes: PENNAL_c0040G05775

375. carnitine O-acetyltransferase
   tridecanoyl-CoA + Carnitine <-> tridecanoylcarnitine + CoA  (m0)
   Genes: PENNAL_c0040G05775

376. carnitine O-acetyltransferase
   Octanoyl-CoA + Carnitine <-> octanoylcarnitine + CoA  (cytosol)
   Genes: PENNAL_c0031G08914

377. S-adenosyl-L-methionine:phosphatidylethanolamine N-methyltransferase
   Phosphatidylethanolamine + S-Adenosyl-L-methionine -> phosphatidyl-N-methylethanolamines + S-Adenosyl-homocysteine  (cytosol)
   Genes: PENNAL_c0066G06146

378. S-adenosyl-L-methionine:phosphatidyl-N-methylethanolamine N-methyltransferase
   phosphatidyl-N-methylethanolamines + S-Adenosyl-L-methionine -> Phosphatidyl-N-dimethylethanolamine + S-Adenosyl-homocysteine  (cytosol)
   Genes: PENNAL_c0029G08957

379. S-adenosyl-L-methionine:phosphatidyl-N-dimethylethanolamine N-methyltransferase
   Phosphatidyl-N-dimethylethanolamine + S-Adenosyl-L-methionine -> phosphatidylcholines + S-Adenosyl-homocysteine  (cytosol)
   Genes: PENNAL_c0029G08957

380. phospholipase A2/lecithinase a/phosphatidase/phosphatidolipase/phospholipase A
   phosphatidylcholines -> free fatty acids + lysophosphatidylcholine  (cytosol)
   Genes: PENNAL_c0040G02505

381. lysophospholipase/phospholipase B
   lysophosphatidylcholine -> free fatty acids + Glycerophosphocholine  (cytosol)
   Genes: PENNAL_c0053G01826

382. lysophospholipase/phospholipase B
   phosphatidylcholines -> 2 free fatty acids + Glycerophosphocholine  (cytosol)
   Genes: PENNAL_c0053G01826

383. carnitine O-acetyltransferase
   Icosanoyl-CoA + Carnitine <-> icosanoylcarnitine + CoA  (m0)
   Genes: PENNAL_c0040G05775

384. sulfhydryl oxidase (Sox)
   2 L-Cysteine + O2 -> L-Cystine + H2O2  (cytosol)
   Genes: PENNAL_c0006G07442 and PENNAL_c0014G09183

385. phenoxyacetate 4-hydroxylase
   NADPH + O2 + Phenoxyacetate -> 4-hydroxyphenoxyacetate + H2O + NADP  (cytosol)
   Genes: PENNAL_c0029G03121 and PENNAL_c0035G04571

386. 1,4-alpha-D-glucan glucohydrolase
   H2O + starch -> D-Glucose  (extracellular space)
   Genes: PENNAL_c0029G08431 and PENNAL_c0061G03654 and PENNAL_c0029G01129 and PENNAL_c0049G04638

387. enoyl-CoA hydratase
   (2E)-Dodecenoyl-CoA + H2O <-> 3-hydroxylauroyl-CoA  (m0)
   Genes: PENNAL_c0014G00007 and PENNAL_c0039G05847

388. 3-hydroxyacyl-CoA dehydrogenase
   3-hydroxylauroyl-CoA + NAD -> 3-Oxododecanoyl-CoA + NADH  (m0)
   Genes: PENNAL_c0098G11371 and PENNAL_c0098G05737 and PENNAL_c0004G07644 and PENNAL_c0046G01137

389. phosphatidylethanolamine 2-acylhydrolase
   H2O + Phosphatidylethanolamine -> free fatty acids + L-Lysophosphatidylethanolamine  (cytosol)
   Genes: PENNAL_c0040G02505

390. 1-acyl-sn-glycero-3-phosphoethanolamine aldehydohydrolase
   H2O + L-Lysophosphatidylethanolamine -> free fatty acids + glycerophosphatidylethanolamine  (cytosol)
   Genes: PENNAL_c0014G00001

391. sn-glycero-3-phosphoethanolamine glycerophosphohydrolase
   glycerophosphatidylethanolamine + H2O -> Aminoethanol + Glycerol-3-phosphate  (cytosol)
   Genes: PENNAL_c0005G11672

392. CDP-diacylglycerol:sn-glycerol-3-phosphate 3-phosphatidyltransferase
   CDP-diacylglycerols + Glycerol-3-phosphate -> CMP + Phosphatidylglycerophosphate  (cytosol)
   Genes: PENNAL_c0007G03273

393. ethanolamine oxidase, EC 1.4.3.8
   Aminoethanol + H2O + O2 -> Glycolaldehyde + H2O2 + NH3  (cytosol)
   Genes: PENNAL_c0004G04434

394. enoyl-CoA hydratase
   (2E)-Hexenoyl-CoA + H2O <-> 3-hydroxyhexanoyl-CoA  (m0)
   Genes: PENNAL_c0014G00007 and PENNAL_c0039G05847

395. 3-hydroxyacyl-CoA dehydrogenase
   3-hydroxyhexanoyl-CoA + NAD -> 3-Oxohexanoyl-CoA + NADH  (m0)
   Genes: PENNAL_c0098G11371 and PENNAL_c0098G05737 and PENNAL_c0004G07644 and PENNAL_c0046G01137

396. beta-mannosidase
   H2O + Mannan -> D-Mannose  (extracellular space)
   Genes: PENNAL_c0019G05921 and PENNAL_c0016G06256

397. (S)-3-hydroxy-3-methylglutaryl-CoA hydro-lyase (trans-3-methylglutaconyl-CoA-forming)
   (S)-3-hydroxy-3-methylglutaryl-CoA <-> H2O + 3-Methylglutaconyl-CoA  (m0)
   Genes: PENNAL_c0003G08076

398. L-glutamine:tRNA(Gln) ligase (AMP-forming)
   ATP + L-Glutamine + tRNA -> AMP + Gln-tRNA(Gln) + PPi  (cytosol)
   Genes: PENNAL_c0038G00280

399. phosphatidylglycerol cholinephosphohydrolase
   H2O + Phosphatidylglycerol -> diglycerides + Glycerol-3-phosphate  (cytosol)
   Genes: PENNAL_c0042G09439 and PENNAL_c0024G06220 and PENNAL_c0005G05267 and PENNAL_c0002G01047

400. sphinganine:NADP+ 3-oxidoreductase
   3-Dehydrosphinganine + NADPH -> sphinganine (C18) + NADP  (cytosol)
   Genes: PENNAL_c0003G05505

401. sphingosine hydroxylase/ syringomycin response protein 2
   sphinganine (C18) + NADPH + O2 -> phytosphingosine (C18) + NADP  (cytosol)
   Genes: PENNAL_c0101G10022

402. ceramide synthase
   strcoa + phytosphingosine (C18) -> cerebrin 1 (comp. A) + CoA  (cytosol)
   Genes: PENNAL_c0022G11120 and PENNAL_c0008G11039

403. ceramide synthase
   Octadecenoyl-CoA + phytosphingosine (C18) -> cerebrin 1 (comp. B) + CoA  (cytosol)
   Genes: PENNAL_c0022G11120 and PENNAL_c0008G11039

404. ceramide synthase
   Octadecenoyl-CoA + sphinganine (C18) -> cerebrin 2 (comp. B) + CoA  (cytosol)
   Genes: PENNAL_c0022G11120 and PENNAL_c0008G11039

405. 2-hydroxyacylsphingosine 1-beta-galactosyltransferase
   cerebrin 2 (comp. B) + UDP-galactose -> galactosylceramide (comp. B) + UDP  (cytosol)

406. artifical reaction
   0.5 galactosylceramide (comp. A) + 0.5 galactosylceramide (comp. B) -> galactosylceramides  (cytosol)

407. ceramide synthase
   strcoa + sphinganine (C18) -> cerebrin 2 (comp. A) + CoA  (cytosol)
   Genes: PENNAL_c0022G11120 and PENNAL_c0008G11039

408. 2-hydroxyacylsphingosine 1-beta-galactosyltransferase
   cerebrin 2 (comp. A) + UDP-galactose -> galactosylceramide (comp. A) + UDP  (cytosol)

409. 1-(5-phospho-D-ribosyl)-AMP 1,6-hydrolase
   H2O + Phosphoribosyl-AMP -> 1-(5-phospho-D-ribosyl)-5-[(5-phospho-D-ribosylamino)methylideneamino]imidazole-4-carboxamide  (cytosol)
   Genes: PENNAL_c0013G04591

410. N-(5'-phospho-D-ribosylformimino)-5-amino-1-(5''-phospho-D-ribosyl)-4-imidazolecarboxamide ketol-isomerase
   1-(5-phospho-D-ribosyl)-5-[(5-phospho-D-ribosylamino)methylideneamino]imidazole-4-carboxamide -> 5-[(5-phospho-1-deoxy-D-ribulos-1-ylamino)methylideneamino]-1-(5-phospho-D-ribosyl)imidazole-4-carboxamide  (cytosol)
   Genes: PENNAL_c0019G06529

411. glutamine amidotransferase cyclase
   L-Glutamine + 5-[(5-phospho-1-deoxy-D-ribulos-1-ylamino)methylideneamino]-1-(5-phospho-D-ribosyl)imidazole-4-carboxamide -> AICAR + D-erythro-imidazol-glycerol-phosphate + L-Glutamate  (cytosol)
   Genes: PENNAL_c0045G00533

412. carnitine O-acetyltransferase
   heptadecanoyl-CoA + Carnitine <-> heptadecanoylcarnitine + CoA  (m0)
   Genes: PENNAL_c0040G05775

413. chitinase
   2 Chitin + H2O -> Chitobiose  (extracellular space)
   Genes: PENNAL_c0003G10269 and PENNAL_c0233G10435

414. squalene,hydrogen-donor:oxygen oxidoreductase (2,3-epoxidizing)
   NADP + O2 + Supraene -> H2O + NADPH + Squalene 2,3-oxide  (cytosol)
   Genes: PENNAL_c0057G12043

415. 3-oxoacyl-[acyl-carrier-protein] reductase
   3-hydroxyhexanoyl-[acp] + NADP <-> 3-Oxohexanoyl-[acp] + NADPH  (cytosol)
   Genes: PENNAL_c0022G03575 and PENNAL_c0007G08579 and PENNAL_c0013G08064 and PENNAL_c0036G07598 and PENNAL_c0084G11378 and PENNAL_c0064G01315

416. pyruvate:carbon-dioxide ligase (ADP-forming)
   ATP + CO2 + H2O + Pyruvate -> ADP + Oxaloacetate + Phosphate  (cytosol)
   Genes: PENNAL_c0046G02806

417. carnitine O-acetyltransferase
   Lauroyl-CoA + Carnitine <-> lauroylcarnitine + CoA  (m0)
   Genes: PENNAL_c0040G05775

418. L-iditol:NAD+ 2-oxidoreductase, EC 1.1.1.14
   L-Iditol + NAD -> NADH + L-Sorbose  (cytosol)
   Genes: PENNAL_c0013G06417

419. D-sorbitol dehydrogenase (acceptor)
   NADH + L-Sorbose -> NAD + Sorbitol  (cytosol)
   Genes: PENNAL_c0013G06417

420. cyanate lyase, EC 4.2.1.104
   Cyanate + H2O -> Carbamate  (cytosol)
   Genes: PENNAL_c0059G03646

421. L-isoleucine:tRNA(Ile) ligase (AMP-forming)
   ATP + L-Isoleucine + tRNA -> AMP + L-Isoleucyl-tRNA(Ile) + PPi  (m0)
   Genes: PENNAL_c0032G02861

422. L-glutamine:tRNA(Gln) ligase (AMP-forming)
   ATP + L-Glutamine + tRNA -> AMP + Gln-tRNA(Gln) + PPi  (m0)
   Genes: PENNAL_c0003G10104

423. 10-formyltetrahydrofolate:5'-phosphoribosylglycinamide formyltransferase
   10-Formyltetrahydrofolate + GAR -> N(2)-formyl-N(1)-(5-phospho-D-ribosyl)glycinamide + Tetrahydrofolate  (cytosol)
   Genes: PENNAL_c0014G10452

424. L-aspartate:tRNA(Asp) ligase (AMP-forming)
   L-Aspartate + ATP + tRNA -> AMP + L-Aspartyl-tRNA(Asp) + PPi  (cytosol)
   Genes: PENNAL_c0002G00325

425. L-Arginine,NADPH:oxygen oxidoreductase (nitric-oxide-forming), EC 1.14.13.39
   NADP + 2 Citrulline + 2 NO + 2 H2O + H+ -> 2 L-Arginine + 3 O2 + NADPH  (cytosol)

426. L-arginine:tRNA(Arg) ligase (AMP-forming)
   L-Arginine + ATP + tRNA -> L-Arginyl-tRNA + AMP + PPi  (cytosol)
   Genes: PENNAL_c0002G05584

427. rxn05768
   O2 + 2 2-Polyprenylphenol -> 2 5-Hydroxy-2-polyprenylphenol  (cytosol)

428. rxn06107
   3 S-Adenosyl-L-methionine + O2 + 5-Hydroxy-2-polyprenylphenol -> QH2 + 3 S-Adenosyl-homocysteine + 3 H+  (cytosol)

429. RNA formation (mmol/g)
   0.79 AMP + 7.44 ATP + 0.61 CMP + 0.89 GMP + 7.44 H2O + 0.81 UMP -> 7.44 ADP + 7.44 Phosphate + ribonucleic acids  (cytosol)

430. DNA formation (mmol/g)
   11.22 ATP + 0.79 dAMP + 0.86 dCMP + 0.86 dGMP + 0.79 dTMP + 11.22 H2O -> 11.22 ADP + deoxyribonucleic acids + 11.22 Phosphate  (cytosol)

431. cell wall and storage formation (mmol/g)
   0.3304 GDP-mannose + 0.1652 TRHL + 2.8088 UDP-glucose + 0.8261 UDP-galactose + 1.5421 UDP-N-acetylglucosamine -> cellwall + 0.3304 GDP + 5.177 UDP  (cytosol)

432. 2-methylpropanoyl-CoA:enzyme N6-(dihydrolipoyl)lysine S-(2-methylpropanoyl)transferase
   CoA + S-(2-methylpropionyl)-dihydrolipoamide-[enzyme] -> dihydrolipoamide-[enzyme] + Isobutyryl-CoA  (m0)
   Genes: PENNAL_c0001G00129

433. dihydrolipoamide:NAD+ oxidoreductase
   dihydrolipoamide-[enzyme] + NAD -> lipoamide-[enzyme] + NADH  (m0)
   Genes: PENNAL_c0092G07418

434. 3-methyl-2-oxobutanoate:[dihydrolipoyllysine-residue (2-methylpropanoyl)transferase] lipoyllysine 2-oxidoreductase (decarboxylating, acceptor-2-methylpropanoylating)
   lipoamide-[enzyme] + 3-Methyl-2-oxobutanoate -> CO2 + S-(2-methylpropionyl)-dihydrolipoamide-[enzyme]  (m0)
   Genes: PENNAL_c0017G02118 and PENNAL_c0025G09752

435. pyruvate:[dihydrolipoyllysine-residue acetyltransferase]-lipoyllysine 2-oxidoreductase (decarboxylating, acceptor-acetylating)
   lipoamide-[enzyme] + Pyruvate -> S-acetyldihydrolipoamide-[enzyme] + CO2  (m0)
   Genes: PENNAL_c0043G08844 and PENNAL_c0018G05671

436. acetyl-CoA:enzyme N6-(dihydrolipoyl)lysine S-acetyltransferase
   S-acetyldihydrolipoamide-[enzyme] + CoA -> Acetyl-CoA + dihydrolipoamide-[enzyme]  (m0)
   Genes: PENNAL_c0042G06237 and PENNAL_c0015G03565

437. (S)-3-methyl-2-oxopentanoate:[dihydrolipoyllysine-residue (2-methylpropanoyl)transferase] lipoyllysine 2-oxidoreductase (decarboxylating, acceptor-2-methylpropanoylating)
   lipoamide-[enzyme] + 3MOP -> S-(2-methylbutanoyl)-dihydrolipoamide-[enzyme] + CO2  (m0)
   Genes: PENNAL_c0017G02118 and PENNAL_c0025G09752

438. (S)-2-methylbutanoyl-CoA:enzyme N6-(dihydrolipoyl)lysine S-(2-methylbutanoyl)transferase
   S-(2-methylbutanoyl)-dihydrolipoamide-[enzyme] + CoA -> dihydrolipoamide-[enzyme] + 2-Methylbutyryl-CoA  (m0)
   Genes: PENNAL_c0001G00129

439. 2-oxoadipate:lipoamde 2-oxidoreductase(decarboxylating and acceptor-succinylating)
   2-Oxoadipate + lipoamide-[enzyme] -> CO2 + S-glutaryldihydrolipoamide-[enzyme]  (m0)
   Genes: PENNAL_c0001G08820

440. glutaryl-CoA:dihydrolipoamide S-succinyltransferase
   CoA + S-glutaryldihydrolipoamide-[enzyme] -> dihydrolipoamide-[enzyme] + Glutaryl-CoA  (m0)
   Genes: PENNAL_c0093G09134

441. glutaryl-CoA:(acceptor) 2,3-oxidoreductase (decarboxylating)
   FAD + Glutaryl-CoA -> CO2 + crotonoyl-CoA + FADH2  (m0)
   Genes: PENNAL_c0054G07328

442. (S)-3-hydroxybutanoyl-CoA hydro-lyase
   crotonoyl-CoA + H2O -> 3-hydroxybutyryl-CoA  (m0)
   Genes: PENNAL_c0014G00007 and PENNAL_c0039G05847

443. enoyl-CoA hydratase
   trans-but-2-enoyl-CoA + H2O <-> 3-hydroxybutyryl-CoA  (m0)
   Genes: PENNAL_c0014G00007 and PENNAL_c0039G05847

444. butanoyl-CoA:oxygen 2-oxidoreductase
   crotonoyl-CoA + FADH2 -> Butyryl-CoA + FAD  (m0)
   Genes: PENNAL_c0063G04611

445. carnitine O-acetyltransferase
   Butyryl-CoA + Carnitine <-> butyrylcarnitine + CoA  (m0)
   Genes: PENNAL_c0040G05775

446. acyl-CoA dehydrogenase
   Butyryl-CoA + FAD -> trans-but-2-enoyl-CoA + FADH2  (m0)
   Genes: PENNAL_c0099G02141 and PENNAL_c0059G04117 and PENNAL_c0014G01223 and PENNAL_c0042G05261 and PENNAL_c0017G01662

447. 2-oxoglutarate:[dihydrolipoyllysine-residue succinyltransferase]-lipoyllysine 2-oxidoreductase (decarboxylating, acceptor-succinylating)
   2-Oxoglutarate + lipoamide-[enzyme] -> CO2 + S-succinyldihydrolipoamide-[enzyme]  (m0)
   Genes: PENNAL_c0001G08820

448. succinyl-CoA:enzyme N6-(dihydrolipoyl)lysine S-succinyltransferase
   CoA + S-succinyldihydrolipoamide-[enzyme] -> dihydrolipoamide-[enzyme] + Succinyl-CoA  (m0)
   Genes: PENNAL_c0093G09134

449. 4-methyl-2-oxopentanoate:[dihydrolipoyllysine-residue (2-methylpropanoyl)transferase] lipoyllysine 2-oxidoreductase (decarboxylating, acceptor-2-methylpropanoylating)
   lipoamide-[enzyme] + 4MOP -> S-(3-methylbutanoyl)-dihydrolipoamide-[enzyme] + CO2  (m0)
   Genes: PENNAL_c0017G02118 and PENNAL_c0025G09752

450. 3-methylbutanoyl-CoA:enzyme N6-(dihydrolipoyl)lysine S-(3-methylbutanoyl)transferase
   S-(3-methylbutanoyl)-dihydrolipoamide-[enzyme] + CoA -> dihydrolipoamide-[enzyme] + 3-isovaleryl-CoA  (m0)
   Genes: PENNAL_c0001G00129

451. isovaleryl-CoA dehydrogenase
   FAD + 3-isovaleryl-CoA -> Dimethylacryloyl-CoA + FADH2  (m0)
   Genes: PENNAL_c0007G01043

452. 3-methylcrotonoyl-CoA:carbon-dioxide ligase (ADP-forming)
   Dimethylacryloyl-CoA + ATP + CO2 + H2O -> ADP + 3-Methylglutaconyl-CoA + Phosphate  (m0)
   Genes: PENNAL_c0007G00416 and PENNAL_c0007G08127

453. 2-oxobutanoate:[dihydrolipoyllysine-residue propionyltransferase]-lipoyllysine 2-oxidoreductase (decarboxylating, acceptor-propionylating)
   lipoamide-[enzyme] + 2-Oxobutyrate -> CO2 + S-propionyldihydrolipoamide-[enzyme]  (m0)
   Genes: PENNAL_c0001G08820

454. propionyl-CoA:enzyme N6-(dihydrolipoyl)lysine S-propionyltransferase
   CoA + S-propionyldihydrolipoamide-[enzyme] -> dihydrolipoamide-[enzyme] + Propionyl-CoA  (m0)
   Genes: PENNAL_c0093G09134

455. acyl-CoA:6-APA acyltransferase
   H2O + Isopenicillin N + Phenoxyacetyl-CoA -> L-2-Aminoadipate + CoA + Penicillin V  (compartment x0)
   Genes: PENNAL_c0007G09557

456. penicillin amidase
   H2O + Penicillin V -> 6-Aminopenicillanate + Phenoxyacetate  (compartment x0)
   Genes: PENNAL_c0007G09557

457. phenoxyacetate:CoA ligase
   ATP + CoA + Phenoxyacetate -> AMP + Phenoxyacetyl-CoA + PPi  (compartment x0)
   Genes: PENNAL_c0064G10849 and PENNAL_c0091G09071

458. ubiquinol oxidase (mitochondrial alternative oxidase (aox))
   0.5 O2 + QH2 -> H2O + Q  (m0)
   Genes: PENNAL_c0025G09707 and PENNAL_c0058G08537

459. electron-transferring-flavoprotein dehydrogenase
   FADH2 + Q -> FAD + QH2  (m0)
   Genes: PENNAL_c0003G05328

460. glycogen synthase, EC 2.4.1.186
   Glycogenin + UDP-glucose -> alpha-D-Glucosylglycogenin + UDP  (cytosol)
   Genes: PENNAL_c0037G02869 and PENNAL_c0021G08589

461. 1,4-alpha-glucan branching enzyme
   alpha-D-Glucosylglycogenin -> Glycogen + Glycogenin  (cytosol)
   Genes: PENNAL_c0047G03724